Lipoate Biosynthesis and Incorporation I (SMP0314058, PW319719)

Organism: Bacteroides fluxus YIT 12057
Category: Metabolite Pathway / Metabolic
Propagated by homology from SMP0002119

Summary:
Lipoate is an essential cofactor for key enzymes of oxidative metabolism. Mechanism of lipoate biosynthesis is similar to biotin biosynthesis. Octanoyltransferase facilitates the tranfer of octanoate moiety from octanoate-ACP to particular lysyl residues in lipoate-dependent enzymes. This process regenerates the acyl-carrier in the process, and create an octanylated domains in lipoate-dependent enzymes. Lipoyl synthase combines with S-adenosyl-L-methionine to generate an active lipoylated domain by converting the octanoyl side chain to an active lipoyl. Lipoyl synthase also split S-Adenosyl methionine (AdoMet) into 5'-deoxyadenosyl radical (later becomes 5'-deoxyadenosine by abstracting a hydrogen from a C-H bond) and L-methionine. L-methionine will undergo S-Adenosyl-L-Methionine Biosynthesis.